One subsystem of AGORA2 Escherichia coli KTE205, a genome-scale metabolic model of Escherichia coli KTE205, version 2.01: 20 reactions and 25 genes.

1. 3-deoxy-D-arabino-heptulosonate 7-phosphate synthetase, EC 4.1.2.15
   D-Erythrose 4-phosphate + Water + Phosphoenolpyruvate => 2-Dehydro-3-deoxy-D-arabino-heptonate 7-phosphate + hydrogenphosphate  (cytosol)
   Genes: unknown gene and (A15K_RS21555 or A15K_RS16890 or A15K_RS11525) and unknown gene
   MetaNetX MNXR1486

2. 3-dehydroquinate synthase, EC 4.2.3.4
   2-Dehydro-3-deoxy-D-arabino-heptonate 7-phosphate => 3-Dehydroquinate + hydrogenphosphate  (cytosol)
   Genes: WP_001356903.1 or A15K_RS07040
   MetaNetX MNXR1594

3. 3-dehydroquinate dehydratase, irreversible, EC 4.2.1.10
   3-Dehydroquinate => 3-Dehydroshikimate + Water  (cytosol)
   Genes: A15K_RS16950
   MetaNetX MNXR55233

4. shikimate dehydrogenase, EC 1.1.1.25
   3-Dehydroshikimate + proton + Nicotinamide adenine dinucleotide phosphate - reduced <=> Nicotinamide adenine dinucleotide phosphate + Shikimate  (cytosol)
   Genes: A15K_RS07555 or A15K_RS16955 or WP_000383469.1
   MetaNetX MNXR55917

5. shikimate:NAD+ 3-oxidoreductase
   Nicotinamide adenine dinucleotide + Shikimate <=> 3-Dehydroshikimate + proton + Nicotinamide adenine dinucleotide - reduced  (cytosol)
   Genes: WP_000383469.1

6. shikimate kinase, EC 2.7.1.71
   ATP + Shikimate => ADP + proton + Shikimate 5-phosphate  (cytosol)
   Genes: 1181751.3.346_3.peg or 1181751.3.3784_1.peg
   MetaNetX MNXR4842

7. 3-phosphoshikimate 1-carboxyvinyltransferase, EC 2.5.1.19
   Phosphoenolpyruvate + Shikimate 5-phosphate <=> 5-O-(1-Carboxyvinyl)-3-phosphoshikimate + hydrogenphosphate  (cytosol)
   Genes: 1181751.3.845.peg
   MetaNetX MNXR4464

8. chorismate synthase, EC 4.2.3.5
   5-O-(1-Carboxyvinyl)-3-phosphoshikimate => chorismate + hydrogenphosphate  (cytosol)
   Genes: 1181751.3.2555_9.peg
   MetaNetX MNXR1160

9. chorismate mutase, EC 5.4.99.5
   chorismate => Prephenate  (cytosol)
   Genes: 1181751.3.2807_10_13.peg or 1181751.3.2808_10_23.peg or 1181751.3.426_10.peg
   MetaNetX MNXR1159

10. L-arogenate aminotransferase
   L-Arogenate + 2-Oxoglutarate <=> L-glutamate + Prephenate  (cytosol)
   Genes: A15K_RS08555 or WP_001297164.1

11. 3,4-Dihydroxy-L-phenylalanine:2-oxoglutarate aminotransferase
   2 L-dopa + 2 2-Oxoglutarate <=> 2 3-(4-hydroxyphenyl)pyruvate + 2 L-glutamate + O2  (cytosol)
   Genes: WP_000057159.1

12. Phenylalanine Transaminase, EC 2.6.1.1, 2.6.1.42, 2.6.1.5, 2.6.1.57, 2.6.1.58, 2.6.1.9
   2-Oxoglutarate + L-phenylalanine <=> L-glutamate + keto-phenylpyruvate  (cytosol)
   Genes: 1181751.3.2148_20.peg or 1181751.3.2846_21.peg or 1181751.3.4570_16.peg or 1181751.3.865_21.peg
   Rhea 25155; KEGG R00694; MetaNetX MNXR102631

13. L-arogenate:2-oxoglutarate aminotransferase, EC 2.6.1.57
   L-Arogenate + Oxaloacetate <=> L-aspartate + Prephenate  (cytosol)
   Genes: 1181751.3.2148_20.peg or 1181751.3.2846_21.peg or 1181751.3.4570_16.peg or 1181751.3.865_21.peg
   MetaNetX MNXR8691

14. prephenate dehydratase, EC 4.2.1.51
   proton + Prephenate => Carbon dioxide + Water + keto-phenylpyruvate  (cytosol)
   Genes: 1181751.3.2807_10_13.peg
   MetaNetX MNXR4404

15. L-quinate:NADP+ 3-oxidoreductase
   Nicotinamide adenine dinucleotide phosphate + Quinate <=> 3-Dehydroquinate + proton + Nicotinamide adenine dinucleotide phosphate - reduced  (cytosol)
   Genes: WP_000383469.1

16. Quinate:NAD+ 5-oxidoreductase
   Nicotinamide adenine dinucleotide + Quinate <=> 3-Dehydroquinate + proton + Nicotinamide adenine dinucleotide - reduced  (cytosol)
   Genes: WP_000383469.1

17. Phenylacetate Coenzyme A Ligase, EC 6.2.1.30
   ATP + Coenzyme A + phenylacetate => AMP + phenylacetyl-CoA(4-) + Diphosphate  (cytosol)
   Rhea 20959; KEGG R02539; MetaNetX MNXR102315

18. predicted multicomponent oxygenase/reductase subunit for phenylacetic acid degradation, EC 1.14.13.149
   Water + O2 + phenylacetyl-CoA(4-) => cis-dihydrodiol derivative of phenylacetyl-CoA  (cytosol)

19. Beta-ketoadipyl-CoA thiolase, EC 2.3.1.16
   Coenzyme A + cis-dihydrodiol derivative of phenylacetyl-CoA + Water => Acetyl-CoA + 3-hydroxyadipyl-CoA  (cytosol)

20. L-Phenylalanine Carboxy-Lyase, EC 4.1.1.28, 4.1.1.53
   proton + L-phenylalanine => Carbon dioxide + 2-phenylethanamine  (cytosol)
   Genes: A15K_RS03765 or WP_001005579.1
   Rhea 19720; KEGG R00699; MetaNetX MNXR102650

Subsystem: Phenylalanine metabolism